Metabolic pathways - Salmonella enterica subsp. enterica serovar Cubana (part 4 of 10)
KEGG pathway seec01100
Organism: Salmonella enterica subsp. enterica serovar Cubana (Prokaryotes > Bacteria > Enterobacteria > Salmonella)
Genes are placed on KEGG's reference pathway by orthology. The organism may not use every step.

## Methylcitrate cycle (module M00982, complete in this genome)
(4) (Z)-But-2-ene-1,2,3-tricarboxylate <=> (2S,3R)-3-Hydroxybutane-1,2,3-tricarboxylate. (2S,3R)-3-Hydroxybutane-1,2,3-tricarboxylate <=> (Z)-But-2-ene-1,2,3-tricarboxylate + H2O (R04425, EC 4.2.1.99). Catalysed by aconitate hydratase 2 / 2-methylisocitrate dehydratase: CFSAN002050_07250.
(5) (2S,3R)-3-Hydroxybutane-1,2,3-tricarboxylate <=> Succinate. (2S,3R)-3-Hydroxybutane-1,2,3-tricarboxylate <=> Pyruvate + Succinate (R00409, EC 4.1.3.30). Catalysed by isocitrate/methylisocitrate lyase: CFSAN002050_03735; methylisocitrate lyase: prpB (CFSAN002050_08430).
(6) Succinate <=> Fumarate. Reaction R02164 (sdhA, sdhB, sdhC, sdhD, CFSAN002050_05125, CFSAN002050_05120, CFSAN002050_05115, CFSAN002050_05110), as in step 8 of module M00009.
(7) Fumarate <=> (S)-Malate. Reaction R01082 (CFSAN002050_13335, CFSAN002050_04755, CFSAN002050_13735, CFSAN002050_10365, CFSAN002050_10360, fumC), as in step 9 of module M00009.
(8) (S)-Malate <=> Oxaloacetate. Reaction R00342 (CFSAN002050_23765), as in step 10 of module M00009.

## Tryptophan biosynthesis, chorismate => tryptophan (module M00023, complete in this genome)
(1) Chorismate <=> Anthranilate. Chorismate + Ammonia <=> Anthranilate + Pyruvate + H2O (R00985, EC 4.1.3.27). Catalysed by anthranilate synthase component I: CFSAN002050_15080; anthranilate synthase/phosphoribosyltransferase: CFSAN002050_15085. Alternatively: Chorismate + L-Glutamine <=> Anthranilate + Pyruvate + L-Glutamate (R00986, EC 4.1.3.27). Catalysed by anthranilate synthase component I: CFSAN002050_15080; anthranilate synthase/phosphoribosyltransferase: CFSAN002050_15085.
(2) Anthranilate <=> N-(5-Phospho-D-ribosyl)anthranilate. N-(5-Phospho-D-ribosyl)anthranilate + Diphosphate <=> Anthranilate + 5-Phospho-alpha-D-ribose 1-diphosphate (R01073, EC 2.4.2.18). Catalysed by anthranilate synthase/phosphoribosyltransferase: CFSAN002050_15085.
(3) N-(5-Phospho-D-ribosyl)anthranilate <=> 1-(2-Carboxyphenylamino)-1-deoxy-D-ribulose 5-phosphate (R03509, EC 5.3.1.24). Catalysed by indole-3-glycerol phosphate synthase / phosphoribosylanthranilate isomerase: CFSAN002050_15090.
(4) 1-(2-Carboxyphenylamino)-1-deoxy-D-ribulose 5-phosphate <=> Indoleglycerol phosphate. 1-(2-Carboxyphenylamino)-1-deoxy-D-ribulose 5-phosphate <=> Indoleglycerol phosphate + CO2 + H2O (R03508, EC 4.1.1.48). Catalysed by indole-3-glycerol phosphate synthase / phosphoribosylanthranilate isomerase: CFSAN002050_15090.
(5) Indoleglycerol phosphate <=> L-Tryptophan. L-Serine + Indoleglycerol phosphate <=> L-Tryptophan + D-Glyceraldehyde 3-phosphate + H2O (R02722, EC 4.2.1.20). Catalysed by tryptophan synthase alpha chain: CFSAN002050_15100; tryptophan synthase beta chain: CFSAN002050_15095.

## De novo pyrimidine biosynthesis, glutamine (+ PRPP) => UMP (module M00051, complete in this genome)
(1) L-Glutamine <=> Carbamoyl phosphate. 2 ATP + L-Glutamine + HCO3- + H2O <=> 2 ADP + Orthophosphate + L-Glutamate + Carbamoyl phosphate (R00575, EC 6.3.5.5). Catalysed by carbamoyl-phosphate synthase large subunit: carB (CFSAN002050_06785); carbamoyl-phosphate synthase small subunit: CFSAN002050_06780.
(2) Carbamoyl phosphate <=> N-Carbamoyl-L-aspartate. Carbamoyl phosphate + L-Aspartate <=> Orthophosphate + N-Carbamoyl-L-aspartate (R01397, EC 2.1.3.2). Catalysed by aspartate carbamoyltransferase catalytic subunit: CFSAN002050_05720; aspartate carbamoyltransferase regulatory subunit: CFSAN002050_05715.
(3) N-Carbamoyl-L-aspartate <=> (S)-Dihydroorotate. (S)-Dihydroorotate + H2O <=> N-Carbamoyl-L-aspartate (R01993, EC 3.5.2.3). Catalysed by dihydroorotase: CFSAN002050_05630, CFSAN002050_12205.
(4) (S)-Dihydroorotate <=> Orotate. (S)-Dihydroorotate + Quinone <=> Orotate + Hydroquinone (R01868, EC 1.3.5.2). Catalysed by dihydroorotate dehydrogenase: CFSAN002050_11685.
(5) Orotate + 5-Phospho-alpha-D-ribose 1-diphosphate <=> Orotidine 5'-phosphate. Orotidine 5'-phosphate + Diphosphate <=> Orotate + 5-Phospho-alpha-D-ribose 1-diphosphate (R01870, EC 2.4.2.10). Catalysed by orotate phosphoribosyltransferase: pyrE (CFSAN002050_01585).
(6) Orotidine 5'-phosphate <=> UMP. Orotidine 5'-phosphate <=> UMP + CO2 (R00965, EC 4.1.1.23). Catalysed by orotidine-5'-phosphate decarboxylase: CFSAN002050_14995.

## Glyoxylate cycle (module M00012, complete in this genome)
(1) Acetyl-CoA + Oxaloacetate <=> Citrate. Reaction R00351 (gltA, CFSAN002050_08435), as in step 1 of module M00009.
(2) Citrate <=> cis-Aconitate. Reaction R01325 (CFSAN002050_15020, CFSAN002050_07250), as in step 2 of module M00009.
(3) cis-Aconitate <=> Isocitrate. Reaction R01900 (CFSAN002050_15020, CFSAN002050_07250), as in step 2 of module M00009.
(4) Isocitrate <=> Glyoxylate. Isocitrate <=> Succinate + Glyoxylate (R00479, EC 4.1.3.1). Catalysed by isocitrate/methylisocitrate lyase: CFSAN002050_03735.
(5) Acetyl-CoA + Glyoxylate <=> (S)-Malate. (S)-Malate + CoA <=> Acetyl-CoA + H2O + Glyoxylate (R00472, EC 2.3.3.9). Catalysed by malate synthase: CFSAN002050_03730.
(6) (S)-Malate <=> Oxaloacetate. Reaction R00342 (CFSAN002050_23765), as in step 10 of module M00009.

## Und-P-alpha-L-Ara4N biosynthesis, UDP-Glc => UDP-L-Ara4FN => Und-P-alpha-L-Ara4N (module M00761, complete in this genome)
(1) UDP-glucose <=> UDP-glucuronate. UDP-glucose + H2O + 2 NAD+ <=> UDP-glucuronate + 2 NADH + 2 H+ (R00286, EC 1.1.1.22). Catalysed by UDPglucose 6-dehydrogenase: CFSAN002050_17360.
(2) UDP-glucuronate <=> UDP-L-Ara4O. UDP-glucuronate + NAD+ <=> UDP-L-Ara4O + CO2 + NADH + H+ (R07658, EC 1.1.1.305). Catalysed by UDP-4-amino-4-deoxy-L-arabinose formyltransferase / UDP-glucuronic acid dehydrogenase (UDP-4-keto-hexauronic acid decarboxylating): CFSAN002050_18420.
(3) UDP-L-Ara4O <=> UDP-L-Ara4N. UDP-L-Ara4O + L-Glutamate <=> UDP-L-Ara4N + 2-Oxoglutarate (R07659, EC 2.6.1.87). Catalysed by UDP-4-amino-4-deoxy-L-arabinose-oxoglutarate aminotransferase: CFSAN002050_18410.
(4) UDP-L-Ara4N <=> UDP-L-Ara4FN. 10-Formyltetrahydrofolate + UDP-L-Ara4N <=> Tetrahydrofolate + UDP-L-Ara4FN (R07660, EC 2.1.2.13). Catalysed by UDP-4-amino-4-deoxy-L-arabinose formyltransferase / UDP-glucuronic acid dehydrogenase (UDP-4-keto-hexauronic acid decarboxylating): CFSAN002050_18420.
(5) UDP-L-Ara4FN <=> Undecaprenyl phosphate alpha-L-Ara4FN. UDP-L-Ara4FN + di-trans,poly-cis-Undecaprenyl phosphate <=> Undecaprenyl phosphate alpha-L-Ara4FN + UDP (R07661, EC 2.4.2.53). Catalysed by undecaprenyl-phosphate 4-deoxy-4-formamido-L-arabinose transferase: CFSAN002050_18415.
(6) Undecaprenyl phosphate alpha-L-Ara4FN <=> Undecaprenyl phosphate alpha-L-Ara4N. Undecaprenyl phosphate alpha-L-Ara4FN + H2O <=> Undecaprenyl phosphate alpha-L-Ara4N + Formate (R07662, EC 3.5.1.-). Catalysed by undecaprenyl phosphate-alpha-L-ara4FN deformylase: CFSAN002050_18425.

## Trehalose biosynthesis, D-glucose-1P => trehalose (module M00565, complete in this genome)
(1) D-Glucose 1-phosphate <=> ADP-glucose. ATP + D-Glucose 1-phosphate <=> Diphosphate + ADP-glucose (R00948, EC 2.7.7.27). Catalysed by glucose-1-phosphate adenylyltransferase: glgC (CFSAN002050_24635).
(2) ADP-glucose <=> Amylose. ADP-glucose + Amylose <=> ADP + Amylose (R02421, EC 2.4.1.21). Catalysed by starch synthase: glgA (CFSAN002050_24630).
(3) Amylose <=> Starch (R02110, EC 2.4.1.18). Catalysed by 1,4-alpha-glucan branching enzyme: CFSAN002050_24645.
(4) Starch <=> Maltodextrin. Starch + n H2O <=> (n+1) Maltodextrin (R11261, EC 3.2.1.68). Catalysed by isoamylase: CFSAN002050_14185.
(5) Maltodextrin <=> 1-alpha-D-[(1->4)-alpha-D-Glucosyl](n-1)-alpha-D-glucopyranoside (R01824, EC 5.4.99.15). Catalysed by (1->4)-alpha-D-glucan 1-alpha-D-glucosylmutase: CFSAN002050_14190.
(6) 1-alpha-D-[(1->4)-alpha-D-Glucosyl](n-1)-alpha-D-glucopyranoside <=> alpha,alpha-Trehalose. 1-alpha-D-[(1->4)-alpha-D-Glucosyl](n-1)-alpha-D-glucopyranoside + H2O <=> alpha,alpha-Trehalose + Maltodextrin (R11256, EC 3.2.1.141). Catalysed by maltooligosyltrehalose trehalohydrolase: CFSAN002050_14195.

## Pyrimidine deoxyribonucleotide biosynthesis, UDP => dTTP (module M00938, complete in this genome)
(1) UDP <=> dUDP. Reaction R02018 (CFSAN002050_18310, CFSAN002050_18315, CFSAN002050_20335), as in step 7 of module M00053.
(2) dUDP <=> dUTP. Reaction R02331 (CFSAN002050_19580), as in step 8 of module M00053.
(3) dUTP <=> dUMP. dUTP + H2O <=> dUMP + Diphosphate (R02100, EC 3.6.1.23). Catalysed by dUTP diphosphatase: CFSAN002050_01575.
(4) dUMP <=> dTMP. dUMP + 5,10-Methylenetetrahydrofolate <=> Dihydrofolate + dTMP (R02101, EC 2.1.1.45). Catalysed by thymidylate synthase: CFSAN002050_21365.
(5) dTMP <=> dTDP. ATP + dTMP <=> ADP + dTDP (R02094, EC 2.7.4.9). Catalysed by dTMP kinase: CFSAN002050_12390.
(6) dTDP <=> dTTP. ATP + dTDP <=> ADP + dTTP (R02093, EC 2.7.4.6). Catalysed by nucleoside-diphosphate kinase: CFSAN002050_19580.

## Ornithine biosynthesis, glutamate => ornithine (module M00028, complete in this genome)
(1) L-Glutamate <=> N-Acetyl-L-glutamate. Acetyl-CoA + L-Glutamate <=> CoA + N-Acetyl-L-glutamate (R00259, EC 2.3.1.1). Catalysed by amino-acid N-acetyltransferase: CFSAN002050_21315.
(2) N-Acetyl-L-glutamate <=> N-Acetyl-L-glutamate 5-phosphate. ATP + N-Acetyl-L-glutamate <=> ADP + N-Acetyl-L-glutamate 5-phosphate (R02649, EC 2.7.2.8). Catalysed by acetylglutamate kinase: CFSAN002050_03450.
(3) N-Acetyl-L-glutamate 5-phosphate <=> N-Acetyl-L-glutamate 5-semialdehyde. N-Acetyl-L-glutamate 5-semialdehyde + Orthophosphate + NADP+ <=> N-Acetyl-L-glutamate 5-phosphate + NADPH + H+ (R03443, EC 1.2.1.38). Catalysed by N-acetyl-gamma-glutamyl-phosphate reductase: CFSAN002050_03445.
(4) N-Acetyl-L-glutamate 5-semialdehyde <=> N-Acetylornithine. N-Acetylornithine + 2-Oxoglutarate <=> N-Acetyl-L-glutamate 5-semialdehyde + L-Glutamate (R02283, EC 2.6.1.11). Catalysed by acetylornithine/N-succinyldiaminopimelate aminotransferase: argD.
(5) N-Acetylornithine <=> L-Ornithine. N-Acetylornithine + H2O <=> Acetate + L-Ornithine (R00669, EC 3.5.1.16). Catalysed by acetylornithine deacetylase: CFSAN002050_03440.

## Guanine ribonucleotide biosynthesis, IMP => GDP,GTP (module M00050, complete in this genome)
(1) IMP <=> Xanthosine 5'-phosphate. IMP + NAD+ + H2O <=> Xanthosine 5'-phosphate + NADH + H+ (R01130, EC 1.1.1.205). Catalysed by IMP dehydrogenase: CFSAN002050_19505.
(2) Xanthosine 5'-phosphate <=> GMP. ATP + Xanthosine 5'-phosphate + Ammonia <=> AMP + Diphosphate + GMP (R01230, EC 6.3.5.2). Catalysed by GMP synthase (glutamine-hydrolysing): CFSAN002050_19130, guaA (CFSAN002050_19500). Alternatively: ATP + Xanthosine 5'-phosphate + L-Glutamine + H2O <=> AMP + Diphosphate + GMP + L-Glutamate (R01231, EC 6.3.5.2). Catalysed by GMP synthase (glutamine-hydrolysing): CFSAN002050_19130, guaA.
(3) GMP <=> GDP. ATP + GMP <=> ADP + GDP (R00332, EC 2.7.4.8). Catalysed by guanylate kinase: gmk (CFSAN002050_01620).
(4) GDP <=> GTP. ATP + GDP <=> ADP + GTP (R00330, EC 2.7.4.6). Catalysed by nucleoside-diphosphate kinase: CFSAN002050_19580.

## Pyrimidine ribonucleotide biosynthesis, UMP => UDP/UTP,CDP/CTP (module M00052, complete in this genome)
(1) UMP <=> UDP. ATP + UMP <=> ADP + UDP (R00158, EC 2.7.4.22). Catalysed by uridylate kinase: CFSAN002050_07630.
(2) UDP <=> UTP. ATP + UDP <=> ADP + UTP (R00156, EC 2.7.4.6). Catalysed by nucleoside-diphosphate kinase: CFSAN002050_19580.
(3) UTP <=> CTP. ATP + UTP + Ammonia <=> ADP + Orthophosphate + CTP (R00571, EC 6.3.4.2). Catalysed by CTP synthase: pyrG (CFSAN002050_21090). Alternatively: ATP + UTP + L-Glutamine + H2O <=> ADP + Orthophosphate + CTP + L-Glutamate (R00573, EC 6.3.4.2). Catalysed by CTP synthase: pyrG.
(4) CTP <=> CDP. ATP + CDP <=> ADP + CTP (R00570, EC 2.7.4.6). Catalysed by nucleoside-diphosphate kinase: CFSAN002050_19580.

## Glucuronate degradation, glucuronate => pyruvate + glyceraldehyde-3P (module M00061, complete in this genome)
(1) D-Glucuronate <=> D-Fructuronate (R01482, EC 5.3.1.12). Catalysed by glucuronate isomerase: CFSAN002050_22630.
(2) D-Fructuronate <=> D-Mannonate. D-Mannonate + NAD+ <=> D-Fructuronate + NADH + H+ (R02454, EC 1.1.1.57). Catalysed by fructuronate reductase: CFSAN002050_13940, CFSAN002050_22625.
(3) D-Mannonate <=> 2-Dehydro-3-deoxy-D-gluconate. D-Mannonate <=> 2-Dehydro-3-deoxy-D-gluconate + H2O (R05606, EC 4.2.1.8). Catalysed by mannonate dehydratase: CFSAN002050_22620; mannonate dehydratase: CFSAN002050_13925, CFSAN002050_14500.
(4) 2-Dehydro-3-deoxy-D-gluconate <=> 2-Dehydro-3-deoxy-6-phospho-D-gluconate. ATP + 2-Dehydro-3-deoxy-D-gluconate <=> ADP + 2-Dehydro-3-deoxy-6-phospho-D-gluconate (R01541, EC 2.7.1.45). Catalysed by 2-dehydro-3-deoxygluconokinase: CFSAN002050_25020.
(5) 2-Dehydro-3-deoxy-6-phospho-D-gluconate <=> Pyruvate + D-Glyceraldehyde 3-phosphate. 2-Dehydro-3-deoxy-6-phospho-D-gluconate <=> D-Glyceraldehyde 3-phosphate + Pyruvate (R05605, EC 4.1.2.14). Catalysed by 2-dehydro-3-deoxyphosphogluconate aldolase / (4S)-4-hydroxy-2-oxoglutarate aldolase: CFSAN002050_15890; 2-dehydro-3-deoxy-phosphogluconate aldolase: CFSAN002050_01740.

## ADP-LDmanHep biosynthesis, sedoheptulose-7P => ADP-LDmanHep (module M00064, complete in this genome)
(1) Sedoheptulose 7-phosphate <=> D-glycero-beta-D-manno-Heptose 7-phosphate (R05645, EC 5.3.1.28). Catalysed by D-sedoheptulose 7-phosphate isomerase: gmhA (CFSAN002050_08150).
(2) D-glycero-beta-D-manno-Heptose 7-phosphate <=> D-glycero-beta-D-manno-Heptose 1,7-bisphosphate. ATP + D-glycero-beta-D-manno-Heptose 7-phosphate <=> ADP + D-glycero-beta-D-manno-Heptose 1,7-bisphosphate (R05646, EC 2.7.1.167). Catalysed by D-beta-D-heptose 7-phosphate kinase / D-beta-D-heptose 1-phosphate adenosyltransferase: CFSAN002050_22985.
(3) D-glycero-beta-D-manno-Heptose 1,7-bisphosphate <=> D-glycero-beta-D-manno-Heptose 1-phosphate. D-glycero-beta-D-manno-Heptose 1,7-bisphosphate + H2O <=> D-glycero-beta-D-manno-Heptose 1-phosphate + Orthophosphate (R05647, EC 3.1.3.82). Catalysed by D-glycero-D-manno-heptose 1,7-bisphosphate phosphatase: CFSAN002050_07780.
(4) D-glycero-beta-D-manno-Heptose 1-phosphate <=> ADP-D-glycero-beta-D-manno-heptose. ATP + D-glycero-beta-D-manno-Heptose 1-phosphate <=> Diphosphate + ADP-D-glycero-beta-D-manno-heptose (R05644, EC 2.7.7.70). Catalysed by D-beta-D-heptose 7-phosphate kinase / D-beta-D-heptose 1-phosphate adenosyltransferase: CFSAN002050_22985.
(5) ADP-D-glycero-beta-D-manno-heptose <=> ADP-L-glycero-beta-D-manno-heptose (R05176, EC 5.1.3.20). Catalysed by ADP-L-glycero-D-manno-heptose 6-epimerase: rfaD (CFSAN002050_25520).

## NAD biosynthesis, aspartate => quinolinate => NAD (module M00115, complete in this genome)
(1) L-Aspartate <=> Iminoaspartate. L-Aspartate + Oxygen <=> Iminoaspartate + Hydrogen peroxide (R00481, EC 1.4.3.16). Catalysed by L-aspartate oxidase: CFSAN002050_19885.
(2) Iminoaspartate <=> Quinolinate. Quinolinate + 2 H2O + Orthophosphate <=> Iminoaspartate + Glycerone phosphate (R04292, EC 2.5.1.72). Catalysed by quinolinate synthase: CFSAN002050_10335.
(3) Quinolinate <=> Nicotinate D-ribonucleotide. Nicotinate D-ribonucleotide + Diphosphate + CO2 <=> Quinolinate + 5-Phospho-alpha-D-ribose 1-diphosphate (R03348, EC 2.4.2.19). Catalysed by nicotinate-nucleotide pyrophosphorylase (carboxylating): CFSAN002050_07180.
(4) Nicotinate D-ribonucleotide <=> Deamino-NAD+. ATP + Nicotinate D-ribonucleotide <=> Diphosphate + Deamino-NAD+ (R03005, EC 2.7.7.1, 2.7.7.18). Catalysed by nicotinate-nucleotide adenylyltransferase: CFSAN002050_09840; HTH-type transcriptional regulator, transcriptional repressor of NAD biosynthesis genes: CFSAN002050_06385.
(5) Deamino-NAD+ <=> NAD+. ATP + Deamino-NAD+ + Ammonia <=> AMP + Diphosphate + NAD+ (R00189, EC 6.3.1.5). Catalysed by NAD+ synthase: nadE (CFSAN002050_12950).

## Pantothenate biosynthesis, valine/L-aspartate => pantothenate (module M00119, complete in this genome)
(1) L-Valine <=> 3-Methyl-2-oxobutanoic acid. Reaction R01214 (CFSAN002050_02390), as in step 5 of module M00019.
(2) 3-Methyl-2-oxobutanoic acid <=> 2-Dehydropantoate. 5,10-Methylenetetrahydrofolate + 3-Methyl-2-oxobutanoic acid + H2O <=> Tetrahydrofolate + 2-Dehydropantoate (R01226, EC 2.1.2.11). Catalysed by 3-methyl-2-oxobutanoate hydroxymethyltransferase: panB (CFSAN002050_07440).
(3) 2-Dehydropantoate <=> (R)-Pantoate. (R)-Pantoate + NADP+ <=> 2-Dehydropantoate + NADPH + H+ (R02472, EC 1.1.1.169). Catalysed by 2-dehydropantoate 2-reductase: CFSAN002050_08775, CFSAN002050_19810.
(4) New starting compound: L-Aspartate <=> beta-Alanine. L-Aspartate <=> beta-Alanine + CO2 (R00489, EC 4.1.1.11). Catalysed by aspartate 1-decarboxylase: CFSAN002050_07430.
(5) (R)-Pantoate + beta-Alanine <=> Pantothenate. ATP + (R)-Pantoate + beta-Alanine <=> AMP + Diphosphate + Pantothenate (R02473, EC 6.3.2.1). Catalysed by pantoate--beta-alanine ligase: panC (CFSAN002050_07435).

## Coenzyme A biosynthesis, pantothenate => CoA (module M00120, complete in this genome)
(1) Pantothenate <=> D-4'-Phosphopantothenate. ATP + Pantothenate <=> ADP + D-4'-Phosphopantothenate (R03018, EC 2.7.1.33). Catalysed by type I pantothenate kinase: CFSAN002050_03530.
(2) D-4'-Phosphopantothenate <=> (R)-4'-Phosphopantothenoyl-L-cysteine. CTP + D-4'-Phosphopantothenate + L-Cysteine <=> CMP + Diphosphate + (R)-4'-Phosphopantothenoyl-L-cysteine (R04231, EC 6.3.2.5). Catalysed by phosphopantothenoylcysteine decarboxylase / phosphopantothenate---cysteine ligase: CFSAN002050_01570.
(3) (R)-4'-Phosphopantothenoyl-L-cysteine <=> Pantetheine 4'-phosphate. (R)-4'-Phosphopantothenoyl-L-cysteine <=> Pantetheine 4'-phosphate + CO2 (R03269, EC 4.1.1.36). Catalysed by phosphopantothenoylcysteine decarboxylase / phosphopantothenate---cysteine ligase: CFSAN002050_01570.
(4) Pantetheine 4'-phosphate <=> Dephospho-CoA. ATP + Pantetheine 4'-phosphate <=> Diphosphate + Dephospho-CoA (R03035, EC 2.7.7.3). Catalysed by pantetheine-phosphate adenylyltransferase: coaD (CFSAN002050_01545).
(5) Dephospho-CoA <=> CoA. ATP + Dephospho-CoA <=> ADP + CoA (R00130, EC 2.7.1.24). Catalysed by dephospho-CoA kinase: coaE (CFSAN002050_07155).

## Biotin biosynthesis, pimeloyl-ACP/CoA => biotin (module M00123, complete in this genome)
(1) Pimeloyl-[acyl-carrier protein] <=> 8-Amino-7-oxononanoate. Pimeloyl-[acyl-carrier protein] + L-Alanine <=> 8-Amino-7-oxononanoate + Acyl-carrier protein + CO2 (R10124, EC 2.3.1.47). Catalysed by 8-amino-7-oxononanoate synthase: CFSAN002050_10530.
(2) New starting compound: Pimeloyl-CoA <=> 8-Amino-7-oxononanoate. Pimeloyl-CoA + L-Alanine <=> 8-Amino-7-oxononanoate + CoA + CO2 (R03210, EC 2.3.1.47). Catalysed by 8-amino-7-oxononanoate synthase: CFSAN002050_10530.
(3) 8-Amino-7-oxononanoate <=> 7,8-Diaminononanoate. S-Adenosyl-L-methionine + 8-Amino-7-oxononanoate <=> S-Adenosyl-4-methylthio-2-oxobutanoate + 7,8-Diaminononanoate (R03231, EC 2.6.1.62). Catalysed by adenosylmethionine---8-amino-7-oxononanoate aminotransferase: CFSAN002050_10520.
(4) 7,8-Diaminononanoate <=> Dethiobiotin. ATP + 7,8-Diaminononanoate + CO2 <=> ADP + Orthophosphate + Dethiobiotin (R03182, EC 6.3.3.3). Catalysed by dethiobiotin synthetase: bioD (CFSAN002050_10540), CFSAN002050_13850.
(5) Dethiobiotin <=> Biotin. Dethiobiotin + Sulfur donor + 2 S-Adenosyl-L-methionine + 2 e- + 2 H+ <=> Biotin + 2 L-Methionine + 2 5'-Deoxyadenosine (R01078, EC 2.8.1.6). Catalysed by biotin synthase: CFSAN002050_10525.

## Homoprotocatechuate degradation, homoprotocatechuate => 2-oxohept-3-enedioate (module M00533, complete in this genome)
(1) 3,4-Dihydroxyphenylacetate <=> 2-Hydroxy-5-carboxymethylmuconate semialdehyde. 3,4-Dihydroxyphenylacetate + Oxygen <=> 2-Hydroxy-5-carboxymethylmuconate semialdehyde (R03303, EC 1.13.11.15). Catalysed by 3,4-dihydroxyphenylacetate 2,3-dioxygenase: CFSAN002050_11910.
(2) 2-Hydroxy-5-carboxymethylmuconate semialdehyde <=> 5-Carboxymethyl-2-hydroxymuconate. 2-Hydroxy-5-carboxymethylmuconate semialdehyde + NAD+ + H2O <=> 5-Carboxymethyl-2-hydroxymuconate + NADH + H+ (R04418, EC 1.2.1.60). Catalysed by 5-carboxymethyl-2-hydroxymuconic-semialdehyde dehydrogenase: CFSAN002050_11905.
(3) 5-Carboxymethyl-2-hydroxymuconate <=> 5-Carboxy-2-oxohept-3-enedioate (R04379, EC 5.3.3.10). Catalysed by 5-carboxymethyl-2-hydroxymuconate isomerase: CFSAN002050_11915.
(4) 5-Carboxy-2-oxohept-3-enedioate <=> 2-Hydroxyhepta-2,4-dienedioate. 5-Carboxy-2-oxohept-3-enedioate <=> 2-Hydroxyhepta-2,4-dienedioate + CO2 (R04380, EC 4.1.1.68). Catalysed by 5-oxopent-3-ene-1,2,5-tricarboxylate decarboxylase / 2-hydroxyhepta-2,4-diene-1,7-dioate isomerase: CFSAN002050_11900.
(5) 2-Hydroxyhepta-2,4-dienedioate <=> 2-Oxohept-3-enedioate. 2-Oxohept-3-enedioate <=> 2-Hydroxyhepta-2,4-dienedioate (R04134, EC 5.3.3.-). Catalysed by 5-oxopent-3-ene-1,2,5-tricarboxylate decarboxylase / 2-hydroxyhepta-2,4-diene-1,7-dioate isomerase: CFSAN002050_11900.

## Ascorbate degradation, ascorbate => D-xylulose-5P (module M00550, complete in this genome)
(1) Ascorbate <=> L-Ascorbate 6-phosphate. Protein N(pi)-phospho-L-histidine + Ascorbate <=> Protein histidine + L-Ascorbate 6-phosphate (R07671, EC 2.7.1.194). Catalysed by ascorbate PTS system EIIA or EIIAB component: CFSAN002050_05335, CFSAN002050_18645; ascorbate PTS system EIIB component: CFSAN002050_05330, CFSAN002050_10970, CFSAN002050_18640; ascorbate PTS system EIIC component: CFSAN002050_05325, CFSAN002050_10965, ulaA (CFSAN002050_18635).
(2) L-Ascorbate 6-phosphate <=> 3-Dehydro-L-gulonate 6-phosphate. L-Ascorbate 6-phosphate + H2O <=> 3-Dehydro-L-gulonate 6-phosphate (R07677, EC 3.1.1.-). Catalysed by L-ascorbate 6-phosphate lactonase: CFSAN002050_05320.
(3) 3-Dehydro-L-gulonate 6-phosphate <=> L-Xylulose 5-phosphate. 3-Dehydro-L-gulonate 6-phosphate + H+ <=> L-Xylulose 5-phosphate + CO2 (R07125, EC 4.1.1.85). Catalysed by 3-dehydro-L-gulonate-6-phosphate decarboxylase: ulaD (CFSAN002050_05340), ulaD (CFSAN002050_25345).
(4) L-Xylulose 5-phosphate <=> L-Ribulose 5-phosphate. L-Ribulose 5-phosphate <=> L-Xylulose 5-phosphate (R03244, EC 5.1.3.22). Catalysed by L-ribulose-5-phosphate 3-epimerase: CFSAN002050_05345, CFSAN002050_25350.
(5) L-Ribulose 5-phosphate <=> D-Xylulose 5-phosphate (R05850, EC 5.1.3.4). Catalysed by L-ribulose-5-phosphate 4-epimerase: araD (CFSAN002050_05350), araD (CFSAN002050_06950), araD (CFSAN002050_25355).

## Galactonate degradation, De Ley-Doudoroff pathway, galactonate => glycerate-3P (module M00552, complete in this genome)
(1) D-Galactonate <=> 2-Dehydro-3-deoxy-D-galactonate. D-Galactonate <=> 2-Dehydro-3-deoxy-D-galactonate + H2O (R03033, EC 4.2.1.6). Catalysed by galactonate dehydratase: CFSAN002050_02030, CFSAN002050_18290.
(2) 2-Dehydro-3-deoxy-D-galactonate <=> 2-Dehydro-3-deoxy-6-phospho-D-galactonate. ATP + 2-Dehydro-3-deoxy-D-galactonate <=> ADP + 2-Dehydro-3-deoxy-6-phospho-D-galactonate (R03387, EC 2.7.1.58). Catalysed by 2-dehydro-3-deoxygalactonokinase: CFSAN002050_02040.
(3) 2-Dehydro-3-deoxy-6-phospho-D-galactonate <=> D-Glyceraldehyde 3-phosphate. 2-Dehydro-3-deoxy-6-phospho-D-galactonate <=> Pyruvate + D-Glyceraldehyde 3-phosphate (R01064, EC 4.1.2.21). Catalysed by 2-dehydro-3-deoxyphosphogalactonate aldolase: CFSAN002050_02035.
(4) D-Glyceraldehyde 3-phosphate <=> 3-Phospho-D-glyceroyl phosphate. Reaction R01061 (CFSAN002050_12850), as in step 6 of module M00001.
(5) 3-Phospho-D-glyceroyl phosphate <=> 3-Phospho-D-glycerate. Reaction R01512 (CFSAN002050_21700), as in step 7 of module M00001.

## Dissimilatory nitrate reduction, nitrate => ammonia (module M00530, complete in this genome)
(1) Nitrate <=> Nitrite. Nitrite + Acceptor + H2O <=> Nitrate + Reduced acceptor (R00798, EC 1.7.99.-). Catalysed by nitrate reductase / nitrite oxidoreductase, alpha subunit: narZ (CFSAN002050_14285), narZ (CFSAN002050_15290); nitrate reductase / nitrite oxidoreductase, beta subunit: narH (CFSAN002050_14290), narH (CFSAN002050_15285); nitrate reductase gamma subunit: narI (CFSAN002050_14300), narI (CFSAN002050_15275); nitrate reductase (cytochrome): CFSAN002050_18225; nitrate reductase (cytochrome), electron transfer subunit: napB (CFSAN002050_18210). Alternatively: Nitrate + Hydroquinone <=> Nitrite + Quinone + H2O (R09497, EC 1.7.5.1). Catalysed by nitrate reductase / nitrite oxidoreductase, alpha subunit: narZ; nitrate reductase / nitrite oxidoreductase, beta subunit: narH; nitrate reductase gamma subunit: narI. Alternatively: 2 Ferrocytochrome + Nitrate <=> 2 Ferricytochrome + Nitrite + H2O (R03071, EC 1.9.6.1). Catalysed by nitrate reductase (cytochrome): CFSAN002050_18225.
(2) Nitrite <=> Ammonia. Ammonia + 3 NAD+ + 2 H2O <=> Nitrite + 3 NADH + 3 H+ (R00787, EC 1.7.1.15). Catalysed by nitrite reductase (NADH) large subunit: CFSAN002050_24335; nitrite reductase (NADH) small subunit: nirD (CFSAN002050_24340). Alternatively: Ammonia + 2 H2O + 6 Ferricytochrome c <=> Nitrite + 6 Ferrocytochrome c + 6 H+ (R05712, EC 1.7.2.2). Catalysed by nitrite reductase (cytochrome c-552): nrfA (CFSAN002050_04620).

## Arginine succinyltransferase pathway, arginine => glutamate (module M00879, complete in this genome)
(1) L-Arginine <=> N2-Succinyl-L-arginine. Succinyl-CoA + L-Arginine <=> CoA + N2-Succinyl-L-arginine (R00832, EC 2.3.1.109). Catalysed by arginine N-succinyltransferase: CFSAN002050_12920.
(2) N2-Succinyl-L-arginine <=> N2-Succinyl-L-ornithine. N2-Succinyl-L-arginine + 2 H2O <=> N2-Succinyl-L-ornithine + CO2 + 2 Ammonia (R04189, EC 3.5.3.23). Catalysed by succinylarginine dihydrolase: CFSAN002050_12930.
(3) N2-Succinyl-L-ornithine <=> N-Succinyl-L-glutamate 5-semialdehyde. N2-Succinyl-L-ornithine + 2-Oxoglutarate <=> N-Succinyl-L-glutamate 5-semialdehyde + L-Glutamate (R04217, EC 2.6.1.81). Catalysed by succinylornithine aminotransferase: CFSAN002050_12915.
(4) N-Succinyl-L-glutamate 5-semialdehyde <=> N-Succinyl-L-glutamate. N-Succinyl-L-glutamate 5-semialdehyde + NAD+ + H2O <=> N-Succinyl-L-glutamate + NADH + H+ (R05049, EC 1.2.1.71). Catalysed by succinylglutamic semialdehyde dehydrogenase: astD (CFSAN002050_12925).
(5) N-Succinyl-L-glutamate <=> L-Glutamate. N-Succinyl-L-glutamate + H2O <=> L-Glutamate + Succinate (R00411, EC 3.5.1.96). Catalysed by succinylglutamate desuccinylase: CFSAN002050_12935.

## Molybdenum cofactor biosynthesis, GTP => molybdenum cofactor (module M00880, complete in this genome)
(1) GTP <=> (8S)-3',8-Cyclo-7,8-dihydroguanosine 5'-triphosphate. GTP + S-Adenosyl-L-methionine + Reduced acceptor <=> (8S)-3',8-Cyclo-7,8-dihydroguanosine 5'-triphosphate + 5'-Deoxyadenosine + L-Methionine + Acceptor (R09394, EC 4.1.99.22). Catalysed by GTP 3',8-cyclase: moaA (CFSAN002050_10560).
(2) (8S)-3',8-Cyclo-7,8-dihydroguanosine 5'-triphosphate <=> Precursor Z. (8S)-3',8-Cyclo-7,8-dihydroguanosine 5'-triphosphate + H2O <=> Precursor Z + Diphosphate (R11372, EC 4.6.1.17). Catalysed by cyclic pyranopterin monophosphate synthase: moaC (CFSAN002050_10570).
(3) Precursor Z <=> Molybdopterin. Precursor Z + 2 Thiocarboxy-[sulfur-carrier protein] <=> Molybdopterin + 2 Sulfur-carrier protein (R09395, EC 2.8.1.12). Catalysed by molybdopterin synthase catalytic subunit: moaE (CFSAN002050_10580).
(4) Molybdopterin <=> Adenylated molybdopterin. ATP + Molybdopterin <=> Diphosphate + Adenylated molybdopterin (R09726, EC 2.7.7.75). Catalysed by molybdopterin adenylyltransferase: CFSAN002050_10565; molybdopterin adenylyltransferase: mogA (CFSAN002050_06515).
(5) Adenylated molybdopterin <=> Molybdoenzyme molybdenum cofactor. Adenylated molybdopterin + Molybdate <=> Molybdoenzyme molybdenum cofactor + AMP + H2O (R09735, EC 2.10.1.1). Catalysed by molybdopterin molybdotransferase: CFSAN002050_10815.

## Adenine ribonucleotide biosynthesis, IMP => ADP,ATP (module M00049, complete in this genome)
(1) IMP <=> N6-(1,2-Dicarboxyethyl)-AMP. GTP + IMP + L-Aspartate <=> GDP + Orthophosphate + N6-(1,2-Dicarboxyethyl)-AMP (R01135, EC 6.3.4.4). Catalysed by adenylosuccinate synthase: CFSAN002050_05240.
(2) N6-(1,2-Dicarboxyethyl)-AMP <=> AMP. N6-(1,2-Dicarboxyethyl)-AMP <=> Fumarate + AMP (R01083, EC 4.3.2.2). Catalysed by adenylosuccinate lyase: CFSAN002050_12550.
(3) AMP <=> ADP. ATP + AMP <=> 2 ADP (R00127, EC 2.7.4.3). Catalysed by adenylate kinase: adk (CFSAN002050_09045).
(4) ADP <=> ATP. ATP + NDP <=> ADP + Nucleoside triphosphate (R00331, EC 2.7.4.6). Catalysed by nucleoside-diphosphate kinase: CFSAN002050_19580.

## Polyamine biosynthesis, arginine => agmatine => putrescine => spermidine (module M00133, complete in this genome)
(1) L-Arginine <=> Agmatine. L-Arginine <=> Agmatine + CO2 (R00566, EC 4.1.1.19). Catalysed by arginine decarboxylase: CFSAN002050_04735; arginine decarboxylase: CFSAN002050_21790.
(2) Agmatine <=> Putrescine. Agmatine + H2O <=> Putrescine + Urea (R01157, EC 3.5.3.11). Catalysed by agmatinase: CFSAN002050_21745.
(3) New starting compound: S-Adenosyl-L-methionine <=> S-Adenosylmethioninamine. S-Adenosyl-L-methionine + H+ <=> S-Adenosylmethioninamine + CO2 (R00178, EC 4.1.1.50). Catalysed by S-adenosylmethionine decarboxylase: CFSAN002050_07320.
(4) S-Adenosylmethioninamine + Putrescine <=> Spermidine. S-Adenosylmethioninamine + Putrescine <=> 5'-Methylthioadenosine + Spermidine (R01920, EC 2.5.1.16). Catalysed by spermidine synthase: CFSAN002050_07325.

## CMP-KDO biosynthesis, ribulose-5P => CMP-KDO (module M00063, complete in this genome)
(1) D-Ribulose 5-phosphate <=> D-Arabinose 5-phosphate. D-Arabinose 5-phosphate <=> D-Ribulose 5-phosphate (R01530, EC 5.3.1.13). Catalysed by arabinose-5-phosphate isomerase: CFSAN002050_23545.
(2) D-Arabinose 5-phosphate <=> 3-Deoxy-D-manno-octulosonate 8-phosphate. 3-Deoxy-D-manno-octulosonate 8-phosphate + Orthophosphate <=> Phosphoenolpyruvate + D-Arabinose 5-phosphate + H2O (R03254, EC 2.5.1.55). Catalysed by 2-dehydro-3-deoxyphosphooctonate aldolase (KDO 8-P synthase): CFSAN002050_15330.
(3) 3-Deoxy-D-manno-octulosonate 8-phosphate <=> 3-Deoxy-D-manno-octulosonate. 3-Deoxy-D-manno-octulosonate 8-phosphate + H2O <=> 3-Deoxy-D-manno-octulosonate + Orthophosphate (R03350, EC 3.1.3.45). Catalysed by 3-deoxy-D-manno-octulosonate 8-phosphate phosphatase (KDO 8-P phosphatase): CFSAN002050_23550.
(4) 3-Deoxy-D-manno-octulosonate <=> CMP-3-deoxy-D-manno-octulosonate. CTP + 3-Deoxy-D-manno-octulosonate <=> Diphosphate + CMP-3-deoxy-D-manno-octulosonate (R03351, EC 2.7.7.38). Catalysed by 3-deoxy-manno-octulosonate cytidylyltransferase (CMP-KDO synthetase): CFSAN002050_11285.

## Histidine degradation, histidine => N-formiminoglutamate => glutamate (module M00045, complete in this genome)
(1) L-Histidine <=> Urocanate. L-Histidine <=> Urocanate + Ammonia (R01168, EC 4.3.1.3). Catalysed by histidine ammonia-lyase: CFSAN002050_10510.
